mergedModel (LewisLabUCSD/celegans_reconciliation): Tryptophan metabolism
Organism: Caenorhabditis elegans
32 reactions and 25 genes.

reaction | equation | compartment | EC | gene rule | PMID
L-tryptophan:oxygen 2,3-oxidoreductase (decyclizing) | L-tryptophan + O2 → L-Formylkynurenine | cytosol | - | tdo-2 [WBGene00016201] | -
N-Formyl-L-kynurenine amidohydrolase | L-Formylkynurenine + H2O → L-Kynurenine + Formate + H+ | cytosol | - | afmd-1 [WBGene00017051] | -
L-Kynurenine hydrolase | L-Kynurenine + H2O → H+ + L-Alanine + Anthranilate | cytosol | - | kynu-1 [flu-2] | -
N-Formylanthranilate amidohydrolase | H2O + N-Formylanthranilate ⇌ Formate + H+ + Anthranilate | cytosol | - | afmd-1 [WBGene00017051] | -
anthranilate 3-monooxygenase | H+ + Tetrahydrobiopterin + O2 + Anthranilate → H2O + 3-Hydroxyanthranilate + 6,7-Dihydrobiopterin | cytosol | - | unknown gene | -
3-Hydroxyanthranilate:oxygen 3,4-oxidoreductase (decyclizing) | 3-Hydroxyanthranilate + O2 → 2-Amino-3-carboxymuconate semialdehyde + H+ | cytosol | - | haao-1 [WBGene00010595] | -
Quinolinate synthase (eukaryotic) | 2-Amino-3-carboxymuconate semialdehyde → H2O + Quinolinate + H+ | cytosol | - | NA | -
quinolinate demand | Quinolinate → | cytosol | - | NA | -
2-Amino-3-carboxymuconate semialdehyde carboxy-lyase | 2-Amino-3-carboxymuconate semialdehyde + H+ → CO2 + 2-Aminomuconate 6-semialdehyde | cytosol | - | acsd-1 [WBGene00022104] | -
2-Aminomuconate semialdehyde:NAD+ 6-oxidoreductase | H2O + 2-Aminomuconate 6-semialdehyde + NAD+ → 2-Aminomuconate + 2 H+ + NADH | cytosol | - | TBD | -
2-aminomuconate reductase | H2O + 2-Aminomuconate + H+ + NADPH → 2-Oxoadipate + NADP+ + Ammonium | cytosol | - | unknown gene | -
2-oxoadipate shuttle (cytosol/mitochondria) | 2-Oxoglutarate [mitochondrion] + 2-Oxoadipate [cytosol] ⇌ 2-Oxoglutarate [cytosol] + 2-Oxoadipate [mitochondrion] | several | - | slc-25A21 [WBGene00011226] | 11083877
L-Kynurenine:2-oxoglutarate aminotransferase | 2-Oxoglutarate + L-Kynurenine ⇌ L-glutamate + 4-(2-Aminophenyl)-2,4-dioxobutanoate | cytosol | - | nkat-1 [WBGene00009232] | -
4-(2-Aminophenyl)-2,4-dioxobutanoate dehydratase | 4-(2-Aminophenyl)-2,4-dioxobutanoate → H2O + 4-Hydroxy-2-quinolinecarboxylic acid | cytosol | - | NA | -
kynurenate demand | 4-Hydroxy-2-quinolinecarboxylic acid → | cytosol | - | NA | -
3-Hydroxy-L-kynurenine:2-oxoglutarate aminotransferase | 2-Oxoglutarate + 3-Hydroxy-L-kynurenine ⇌ L-glutamate + 4-(2-Amino-3-hydroxyphenyl)-2,4-dioxobutanoate | cytosol | - | nkat-1 [WBGene00009232] | -
xanthurenate formation | 4-(2-Amino-3-hydroxyphenyl)-2,4-dioxobutanoate → H2O + H+ + Xanthurenic acid | cytosol | - | NA | -
Hydroxyanthranilate oxidation | 2 3-Hydroxyanthranilate + 4 O2 ⇌ 2 Hydrogen peroxide + 2 Superoxide anion + 4 H+ + Cinnavalininate | cytosol | - | ctl-1 [WBGene00000830] or ctl-2 [WBGene00000831] or ctl-3 [WBGene00013220] | -
cinnavalininate demand | Cinnavalininate → | cytosol | - | NA | -
L-Kynurenine,NADPH:oxygen oxidoreductase (3-hydroxylating) | L-Kynurenine + H+ + NADPH + O2 → H2O + 3-Hydroxy-L-kynurenine + NADP+ | cytosol | - | kmo-2 [WBGene00011088] or kmo-1 [WBGene00011089] | -
3-Hydroxy-L-kynurenine hydrolase | H2O + 3-Hydroxy-L-kynurenine → 3-Hydroxyanthranilate + L-Alanine | cytosol | - | kynu-1 [flu-2] | -
Formylkynurenine hydrolase | L-Formylkynurenine + H2O → H+ + L-Alanine + N-Formylanthranilate | cytosol | - | kynu-1 [flu-2] | -
L-Tryptophan decarboxy-lyase | H+ + L-tryptophan → CO2 + Tryptamine | cytosol | - | bas-1 [WBGene00000239] or basl-1 [WBGene00015467] or hdl-1 [WBGene00001839] or tdc-1 [WBGene00006562] | -
tryptamine demand | Tryptamine → | cytosol | - | NA | -
Tryptamine:oxygen oxidoreductase (deaminating) | H2O + O2 + Tryptamine → Hydrogen peroxide + Indole-3-acetaldehyde + Ammonium | cytosol | - | amx-2 [WBGene00000138] | -
Indole-3-acetaldehyde:NAD+ oxidoreductase | H2O + NAD+ + Indole-3-acetaldehyde → 2 H+ + NADH + Indole-3-acetate | cytosol | - | (alh-2 [WBGene00000108] or alh-4 [WBGene00000110]) or alh-12 [WBGene00000118] | -
L-Tryptophan,tetrahydrobiopterin:oxygen oxidoreductase (5-hydroxylating) (Dihydrobiopterin forming) | L-tryptophan + Tetrahydrobiopterin + O2 → H2O + 5-Hydroxy-L-tryptophan + 6,7-Dihydrobiopterin | cytosol | - | tph-1 [WBGene00006600] | -
5-Hydroxy-L-tryptophan decarboxy-lyase | H+ + 5-Hydroxy-L-tryptophan → CO2 + Serotonin | cytosol | - | bas-1 [WBGene00000239] or basl-1 [WBGene00015467] or hdl-1 [WBGene00001839] or tdc-1 [WBGene00006562] | -
5-Hydroxytryptamine:oxygen oxidoreductase (deaminating) (flavin-containing) | H2O + Serotonin + O2 → Hydrogen peroxide + 5-Hydroxyindoleacetaldehyde + Ammonium | cytosol | - | amx-2 [WBGene00000138] | -
5-Hydroxyindoleacetaldehyde:NAD+ oxidoreductase | H2O + NAD+ + 5-Hydroxyindoleacetaldehyde → 2 H+ + NADH + 5-Hydroxyindoleacetate | cytosol | - | (alh-2 [WBGene00000108] or alh-4 [WBGene00000110]) or alh-12 [WBGene00000118] | -
L-Tryptophan,tetrahydrobiopterin:oxygen oxidoreductase (5-hydroxylating) (4a-Hydroxytetrahydrobiopterin forming) | L-tryptophan + Tetrahydrobiopterin + O2 → Tetrahydrobiopterin-4a-carbinolamine + 5-Hydroxy-L-tryptophan | cytosol | - | tph-1 [WBGene00006600] | -
Indole-3-acetaldehyde:NAD+ oxidoreductase | H2O + NAD+ + Indole-3-acetaldehyde → 2 H+ + NADH + Indole-3-acetate | mitochondrion | - | (alh-1 [WBGene00000107] or alh-2 [WBGene00000108] or alh-4 [WBGene00000110]) or alh-9 [WBGene00000115] | -

Genes: slc-25A21, NA, tdo-2, bas-1, basl-1, hdl-1, tdc-1, kynu-1, afmd-1, tph-1, nkat-1, kmo-2, kmo-1, amx-2, haao-1, ctl-1, ctl-2, ctl-3, alh-2, alh-4, alh-12, TBD, acsd-1, alh-1, alh-9